A KEGG organism pathway
Organism: Terrisporobacter hibernicus (Prokaryotes > Bacteria > Clostridia > Terrisporobacter)
The steps and any description are KEGG's general ones. This genome's genes are matched to them by orthology.
Only part of this genome's gene assignments is listed here.

Reactions:
* 2-Hydroxymuconate <=> gamma-Oxalocrotonate (R03966, EC 5.3.2.6). Catalysed by 4-oxalocrotonate tautomerase: JW646_17910.
* Acetaldehyde => Acetyl-CoA. Acetaldehyde + CoA + NAD+ <=> Acetyl-CoA + NADH + H+ (R00228, EC 1.2.1.10). Catalysed by acetaldehyde dehydrogenase / alcohol dehydrogenase: adhE (JW646_06585), adhE (JW646_13850), adhE (JW646_13875).
* 2-Hydroxy-5-methyl-cis,cis-muconate <=> 2-Oxo-5-methyl-cis-muconate (R05389, EC 5.3.2.6). Catalysed by 4-oxalocrotonate tautomerase: JW646_17910.
* 1-Hydroxymethylnaphthalene => 1-Naphthaldehyde. 1-Hydroxymethylnaphthalene + NAD+ <=> 1-Naphthaldehyde + NADH + H+ (R06917, EC 1.1.1.1). Catalysed by acetaldehyde dehydrogenase / alcohol dehydrogenase: adhE; alcohol dehydrogenase: JW646_00890.
* (2-Naphthyl)methanol => 2-Naphthaldehyde. (2-Naphthyl)methanol + NAD+ <=> 2-Naphthaldehyde + NADH + H+ (R06927, EC 1.1.1.1). Catalysed by acetaldehyde dehydrogenase / alcohol dehydrogenase: adhE; alcohol dehydrogenase: JW646_00890.

The pathway described above: Degradation of aromatic compounds - Terrisporobacter hibernicus
KEGG pathway tem01220
Class: Pathway map

Microorganisms are known to be capable of degrading diverse chemical substances including man-made chemicals in the environment that are mostly aromatic compounds. This diagram illustrates combination patterns of reaction modules for biodegradation of aromatic compounds, consisting of three main types of ring dihydroxylation modules, followed by meta- or ortho-cleavage modules, together with an optional preprocessing module for converting methyl group to carboxyl group on the aromatic ring.
